One subsystem of Lyngbya_aestuarii_BL_J01_net_KBase_model (jackmeersman/ComputationalBiologyResearch), a genome-scale metabolic model of Lyngbya aestuarii: 3 reactions and 7 genes.
The model file names no subsystems; reactions are grouped by the subsystem or pathway that their identifiers have in BiGG, VMH, KEGG or MetaCyc, so a group may be only a fragment of its pathway.

- NAD + Glycerol ⇌ NADH + H+ + Glycerone in the cytosol_0. glycerol NAD 2 oxidoreductase (EC 1.1.1.6), encoded by ((kb|g.210635.CDS.1977)) or ((kb|g.210635.CDS.1977)).
- NAD + Glycerol ⇌ NADH + H+ + D-Glyceraldehyde in the cytosol_0. Glycerol:NAD+ oxidoreductase (EC 1.1.1.-, 1.1.1.1, 1.1.1.21), encoded by kb|g.210635.CDS.4402 or kb|g.210635.CDS.2277 or kb|g.210635.CDS.376.
- H2O + NAD + D-Glyceraldehyde → NADH + 2 H+ + Glycerate in the cytosol_0. D-Glyceraldehyde:NAD+ oxidoreductase (EC 1.2.1.3), encoded by kb|g.210635.CDS.5126 or kb|g.210635.CDS.4524 or kb|g.210635.CDS.1989.

Subsystem: Glycerolipid metabolism